One subsystem of SRR9220178.asm1 (Gibbons-Lab/2021_microbiome_course_data), a genome-scale metabolic model of an organism or community that the file does not name: 8 reactions and 10 genes.
The model file names no subsystems; reactions are grouped by the subsystem or pathway that their identifiers have in BiGG, VMH, KEGG or MetaCyc, so a group may be only a fragment of its pathway.

- Cellobiose 6 phosphate C12H21O14P + H2O -> D-Glucose 6-phosphate + D-Glucose + 2 H+ in the cytosol. 6PHBG_2, encoded by k141_39_186 or k141_39_187.
- H2O + Maltose 6'-phosphate <-> D-Glucose 6-phosphate + D-Glucose in the cytosol. Maltose 6  phosphate glucosidase (EC 3.2.1.122), encoded by k141_39_186 or k141_39_187.
- Cellobiose + H2O <-> 2 D-Glucose in the cytosol. Beta-glucosidase (EC 3.2.1.21, 3.2.1.74), encoded by k141_22_58 or k141_2_152.
- H2O + Sucrose 6-phosphate -> Beta-D-fructose + D-Glucose 6-phosphate in the cytosol. FFSD_2, encoded by k141_19_86.
- H2O + Maltose -> 2 D-Glucose in the cytosol. Alpha glucosidase (EC 3.2.1.20), encoded by k141_25_60 or k141_35_69.
- Maltose + Phosphate -> Beta D Glucose 1 phosphate + D-Glucose in the cytosol. Maltose phosphorylase (EC 2.4.1.8), encoded by k141_57_42.
- Beta D Glucose 1 phosphate -> D-Glucose 6-phosphate in the cytosol. PGMT_2, encoded by k141_57_43.
- Maltose + Phosphate -> H2O + Maltose 6'-phosphate in the cytosol. MNXR86162, encoded by k141_35_104.

Genes: k141_39_186, k141_39_187, k141_22_58, k141_2_152, k141_19_86, k141_25_60, k141_35_69, k141_57_42, k141_35_104, k141_57_43

Subsystem: Starch and sucrose metabolism